Lactobacillus ruminis strain PEL65 (Tjmoutinho/Lactobacillus): Purine metabolism
Organism: Ligilactobacillus ruminis
39 reactions and 35 genes.
The model file names no subsystems; reactions are grouped by the subsystem or pathway that their identifiers have in BiGG, VMH, KEGG or MetaCyc, so a group may be only a fragment of its pathway.

1. ATP phosphohydrolase (protein-secreting), EC 3.6.1.15, 3.6.1.3, 3.6.1.5
   H2O + ATP -> ADP + Phosphate + H+  (cytosol)
   Genes: 1623_._14_._peg_._1323 or 1623_._14_._peg_._1542

2. guanosine-3',5'-bis(diphosphate) 3'-diphosphohydrolase, EC 3.1.7.2
   H2O + Guanosine 3',5'-bis(diphosphate) -> PPi + GDP  (cytosol)
   Genes: 1623_._14_._peg_._1691

3. ATP:AMP phosphotransferase, EC 2.7.4.3
   ATP + AMP + H+ <-> 2 ADP  (cytosol)
   Genes: 1623_._14_._peg_._1836

4. 2'-Deoxyguanosine 5'-triphosphate:oxydized-thioredoxin 2'-oxidoreductase, EC 1.17.4.2
   GTP + trdrd -> H2O + dGTP + trdox  (cytosol)
   Genes: 1623_._14_._peg_._868

5. dGTP triphosphohydrolase, EC 3.1.5.1
   H2O + dGTP <-> Deoxyguanosine + Triphosphate  (cytosol)
   Genes: 1623_._14_._peg_._224

6. ATP:deoxyguanosine 5'-phosphotransferase, EC 2.7.1.113
   ATP + Deoxyguanosine <-> ADP + H+ + dGMP  (cytosol)
   Genes: ((1623_._14_._peg_._1155 or 1623_._14_._peg_._828) and (1623_._14_._peg_._1155 or 1623_._14_._peg_._828)) or (1623_._14_._peg_._1155 or 1623_._14_._peg_._828)

7. ATP:(d)GMP phosphotransferase, EC 2.7.4.12, 2.7.4.8
   ATP + H+ + dGMP <-> ADP + dGDP  (cytosol)
   Genes: 1623_._14_._peg_._1633 or 1623_._14_._peg_._1633

8. Adenosine ribohydrolase, EC 3.2.2.1, 3.2.2.7, 3.2.2.8
   H2O + Adenosine <-> D-Ribose + Adenine  (cytosol)
   Genes: 1623_._14_._peg_._1686 or 1623_._14_._peg_._282

9. Xanthosine ribohydrolase, EC 3.2.2.1, 3.2.2.8
   H2O + Xanthosine <-> D-Ribose + XAN  (cytosol)
   Genes: 1623_._14_._peg_._1686 or 1623_._14_._peg_._282

10. Inosine ribohydrolase, EC 3.2.2.1, 3.2.2.2, 3.2.2.8
   H2O + Inosine <-> D-Ribose + HYXN  (cytosol)
   Genes: 1623_._14_._peg_._1686 or 1623_._14_._peg_._282

11. Guanosine ribohydrolase, EC 3.2.2.1, 3.2.2.8
   H2O + Guanosine <-> D-Ribose + Guanine  (cytosol)
   Genes: 1623_._14_._peg_._1686 or 1623_._14_._peg_._282

12. GMP:diphosphate 5-phospho-alpha-D-ribosyltransferase, EC 2.4.2.22, 2.4.2.7, 2.4.2.8
   PRPP + Guanine -> PPi + H+ + GMP  (cytosol)
   Genes: 1623_._14_._peg_._1070

13. inosine-5'-phosphate:NADP+ oxidoreductase (aminating), EC 1.6.6.8, 1.7.1.7
   NADPH + 2 H+ + GMP -> NADP + NH3 + IMP  (cytosol)
   Genes: 1623_._14_._peg_._850

14. IMP:L-aspartate ligase (GDP-forming), EC 6.3.4.4
   GTP + L-Aspartate + IMP -> Phosphate + GDP + 2 H+ + Adenylosuccinate  (cytosol)
   Genes: 1623_._14_._peg_._1128

15. N6-(1,2-dicarboxyethyl)AMP AMP-lyase (fumarate-forming), EC 4.3.2.2
   Adenylosuccinate <-> AMP + Fumarate  (cytosol)
   Genes: 1623_._14_._peg_._825 or 1623_._14_._peg_._825

16. 1-(5'-Phosphoribosyl)-5-amino-4-(N-succinocarboxamide)-imidazole AMP-lyase, EC 4.3.2.2
   SAICAR <-> H+ + Fumarate + AICAR  (cytosol)
   Genes: 1623_._14_._peg_._825 or 1623_._14_._peg_._825

17. 10-Formyltetrahydrofolate:5'-phosphoribosyl-5-amino-4-imidazolecarboxamide formyltransferase, EC 2.1.2.3
   10-Formyltetrahydrofolate + AICAR <-> Tetrahydrofolate + FAICAR  (cytosol)
   Genes: 1623_._14_._peg_._587 and 1623_._14_._peg_._587

18. 10-Formyltetrahydrofolate:5'-phosphoribosylglycinamide formyltransferase, EC 2.1.2.2
   10-Formyltetrahydrofolate + GAR <-> H+ + Tetrahydrofolate + N-Formyl-GAR  (cytosol)
   Genes: 1623_._14_._peg_._586 or 1623_._14_._peg_._586

19. 5'-Phosphoribosylformylglycinamide:L-glutamine amido-ligase (ADP-forming), EC 6.3.5.3
   H2O + ATP + L-Glutamine + N-Formyl-GAR -> ADP + Phosphate + L-Glutamate + H+ + 5'-Phosphoribosylformylglycinamidine  (cytosol)
   Genes: 1623_._14_._peg_._581 and 1623_._14_._peg_._582 and 1623_._14_._peg_._583

20. 2-(Formamido)-N1-(5-phosphoribosyl)acetamidine cyclo-ligase (ADP-forming), EC 6.3.3.1
   ATP + 5'-Phosphoribosylformylglycinamidine <-> ADP + Phosphate + H+ + AIR  (cytosol)
   Genes: 1623_._14_._peg_._585 or 1623_._14_._peg_._585

21. IMP 1,2-hydrolase (decyclizing), EC 2.1.2.3, 3.5.4.10
   H2O + IMP <-> FAICAR  (cytosol)
   Genes: 1623_._14_._peg_._587 and 1623_._14_._peg_._587

22. IMP:NAD+ oxidoreductase, EC 1.1.1.205
   H2O + NAD + IMP <-> NADH + H+ + XMP  (cytosol)
   Genes: 1623_._14_._peg_._1293

23. ATP:GMP phosphotransferase, EC 2.7.4.8
   ATP + H+ + GMP <-> ADP + GDP  (cytosol)
   Genes: 1623_._14_._peg_._1633 or 1623_._14_._peg_._1633

24. IMP:diphosphate phospho-D-ribosyltransferase, EC 2.4.2.8
   PRPP + HYXN -> PPi + H+ + IMP  (cytosol)
   Genes: 1623_._14_._peg_._1070

25. XMP:pyrophosphate phosphoribosyltransferase, EC 2.4.2.22, 2.4.2.8
   PRPP + XAN -> PPi + H+ + XMP  (cytosol)
   Genes: 1623_._14_._peg_._1070 or 1623_._14_._peg_._200

26. AMP:diphosphate phospho-D-ribosyltransferase, EC 2.4.2.7, 2.4.2.8
   PRPP + Adenine -> PPi + AMP + H+  (cytosol)
   Genes: 1623_._14_._peg_._664

27. 5-phosphoribosylamine:diphosphate phospho-alpha-D-ribosyltransferase (glutamate-amidating), EC 2.4.2.14
   H2O + L-Glutamine + PRPP -> PPi + L-Glutamate + H+ + 5-Phosphoribosylamine  (cytosol)
   Genes: 1623_._14_._peg_._584

28. 5-Phospho-D-ribosylamine:glycine ligase (ADP-forming), EC 6.3.4.13
   ATP + Glycine + 5-Phosphoribosylamine -> ADP + Phosphate + H+ + GAR  (cytosol)
   Genes: 1623_._14_._peg_._588

29. 1-(5-Phosphoribosyl)-5-amino-4-carboxyimidazole:L-aspartate ligase (ADP-forming), EC 6.3.2.6
   ATP + L-Aspartate + 5'-Phosphoribosyl-4-carboxy-5-aminoimidazole -> ADP + Phosphate + H+ + SAICAR  (cytosol)
   Genes: 1623_._14_._peg_._580 or 1623_._14_._peg_._585

30. ADPribose ribophosphohydrolase, EC 3.6.1.-, 3.6.1.13, 3.6.1.21
   H2O + ADPribose -> AMP + 2 H+ + ribose-5-phosphate  (cytosol)
   Genes: 1623_._14_._peg_._2041

31. ATP:deoxyadenosine 5'-phosphotransferase, EC 2.7.1.76
   ATP + Deoxyadenosine <-> ADP + H+ + dAMP  (cytosol)
   Genes: (1623_._14_._peg_._1155 or 1623_._14_._peg_._828) and (1623_._14_._peg_._1155 or 1623_._14_._peg_._828)

32. ATP:dAMP phosphotransferase, EC 2.7.4.11, 2.7.4.3
   ATP + H+ + dAMP <-> ADP + dADP  (cytosol)
   Genes: 1623_._14_._peg_._1836

33. 2'-Deoxyadenosine 5'-diphosphate:oxidized-thioredoxin 2'-oxidoreductase, EC 1.17.4.1
   ADP + trdrd -> H2O + dADP + trdox  (cytosol)
   Genes: (1623_._14_._peg_._2058 or 1623_._14_._peg_._2059) and 1623_._14_._peg_._2056 and 1623_._14_._peg_._2057

34. ATP:GTP 3'-diphosphotransferase, EC 2.7.6.5
   ATP + GTP <-> AMP + 2 H+ + Guanosine 5'-triphosphate,3'-diphosphate  (cytosol)
   Genes: 1623_._14_._peg_._1691 or 1623_._14_._peg_._858

35. ATP:adenosine 5'-phosphotransferase, EC 2.7.1.20, 2.7.1.74
   ATP + Adenosine <-> ADP + AMP + H+  (cytosol)
   Genes: 1623_._14_._peg_._632

36. 2'-Deoxyguanosine 5'-diphosphate:oxidized-thioredoxin 2'-oxidoreductase, EC 1.17.4.1
   GDP + trdrd -> H2O + dGDP + trdox  (cytosol)
   Genes: (1623_._14_._peg_._2058 or 1623_._14_._peg_._2059) and 1623_._14_._peg_._2056 and 1623_._14_._peg_._2057

37. 5-Hydroxyisourate amidohydrolase, EC 3.5.2.17
   H2O + 5-Hydroxyisourate -> H+ + 5-Hydroxy-2-oxo-4-ureido-2,5-dihydro-1H-imidazole-5-carboxylate  (cytosol)
   Genes: 1623_._14_._peg_._1481

38. rxn04457
   5-Hydroxy-2-oxo-4-ureido-2,5-dihydro-1H-imidazole-5-carboxylate -> CO2 + (R)-Allantoin  (cytosol)

39. 2'-Deoxyadenosine 5'-triphosphate:oxydized-thioredoxin 2'-oxidoreductase, EC 1.17.4.2
   ATP + trdrd -> H2O + dATP + trdox  (cytosol)
   Genes: 1623_._14_._peg_._868